Alcanivorax-pacificus (paromita98/RECONSTRUCTION-OF-GENOME-SCALE-METABOLIC-MODEL): chlorogenic acid biosynthesis I
Organism: Isoalcanivorax pacificus
6 reactions and 2 genes.

1. 4-Coumarate:CoA ligase (AMP-forming), EC 6.2.1.12
   ATP + CoA + 4-Coumarate → PPi + H+ + AMP + 4-Coumaroyl-CoA  (cytosol)
   KEGG R01616; MetaNetX MNXR94998

2. Caffeate:CoA ligase (AMP-forming), EC 6.2.1.12
   ATP + CoA + Caffeate → PPi + H+ + AMP + Caffeoyl-CoA  (cytosol)
   KEGG R01943; MetaNetX MNXR96446

3. Ferulate:CoA ligase (AMP-forming), EC 6.2.1.34
   ATP + CoA + Ferulate → PPi + H+ + AMP + Feruloyl-CoA  (cytosol)
   Genes: NZ_CP004387_1_1498127_1499629 or NZ_CP004387_1_2578865_2577330
   KEGG R02194; MetaNetX MNXR99582

4. Sinapate:CoA ligase (AMP-forming), EC 6.2.1.12
   ATP + CoA + Sinapate → PPi + H+ + AMP + Sinapoyl-CoA  (cytosol)
   KEGG R02221; MetaNetX MNXR107386

5. trans-Cinnamate:CoA ligase (AMP-forming), EC 6.2.1.12
   ATP + CoA + (E)-Cinnamate → PPi + H+ + AMP + Cinnamoyl-CoA  (cytosol)
   KEGG R02255; MetaNetX MNXR107411

6. 4-coumarate:CoA ligase (AMP-forming), EC 6.2.1.12
   ATP + CoA + 5-Hydroxyferulate → PPi + AMP + 5-Hydroxyferuloyl-CoA  (cytosol)
   KEGG R06583; MetaNetX MNXR110369

Genes: NZ_CP004387_1_1498127_1499629, NZ_CP004387_1_2578865_2577330